akk_GCF_018847015.1 (Zhangjyfree/fast-mic-manuscript): bacterial bioluminescence
Organism: an organism or community that the file does not name
6 reactions and 3 genes.

1. Dodecanoyl-[acyl-carrier-protein] hydrolase (rxn06556_c0), EC 3.1.2.21
   H2O + Dodecanoyl-ACP -> H+ + ACP + ddca  (cytosol)
   Genes: NZ_CP072018_1_1264 or NZ_CP072018_1_640 or NZ_CP072018_1_909

2. fatty-acyl-ACP hydrolase (rxn08433_c0), EC 3.1.2.14
   H2O + Decanoyl-ACP -> H+ + ACP + Decanoate  (cytosol)

3. fatty-acyl-ACP hydrolase (rxn08434_c0), EC 3.1.2.14
   H2O + Myristoyl-ACP -> H+ + ACP + Myristic acid  (cytosol)

4. fatty-acyl-ACP hydrolase (rxn08438_c0), EC 3.1.2.14
   H2O + Octanoyl-ACP -> H+ + ACP + octanoate  (cytosol)

5. fatty-acyl-ACP hydrolase (rxn09456_c0), EC 3.1.2.14
   H2O + Octadecanoyl-ACP -> H+ + ACP + ocdca  (cytosol)

6. RXN-9548 (rxn34724_c0), EC 3.1.2.14
   H2O + Stearoyl-[acyl-carrier protein] -> H+ + ACP + ocdca  (cytosol)

Genes: NZ_CP072018_1_1264, NZ_CP072018_1_640, NZ_CP072018_1_909